One subsystem of AGORA2 Helicobacter pylori GAM120Ai, a genome-scale metabolic model of Helicobacter pylori GAM120Ai, version 2.01: 210 reactions.
Reactions are grouped by the subsystem they have in other AGORA2 strains.

1. 7-Aminoclonazepam diffusion extracellular to periplasm
   7-Aminoclonazepam [extracellular] ⇌ 7-Aminoclonazepam [periplasm]

2. 7-Aminoclonazepam transport, reversible, hypothetical reaction, periplasmatic
   7-Aminoclonazepam [periplasm] ⇌ 7-Aminoclonazepam [cytoplasm]

3. acetoacetate diffusion extracellular to periplasm
   Acetoacetate [extracellular] ⇌ Acetoacetate [periplasm]

4. Acetoacetate Transport via Proton Symport, periplasmatic
   Acetoacetate [periplasm] + H+ [periplasm] ⇌ Acetoacetate [cytoplasm] + H+ [cytoplasm]

5. acetate diffusion extracellular to periplasm
   Acetate [extracellular] ⇌ Acetate [periplasm]

6. acetate transporter, periplasmatic
   Acetate [periplasm] ⇌ Acetate [cytoplasm]

7. Adenine diffusion extracellular to periplasm
   Adenine [extracellular] ⇌ Adenine [periplasm]

8. Adenosylcobalamin diffusion extracellular to periplasm
   Adenosylcobalamin [extracellular] ⇌ Adenosylcobalamin [periplasm]

9. Adenosylcobalamin transport via ABC system, periplasmatic
   Adenosylcobalamin [periplasm] + ATP [cytoplasm] + H2O [cytoplasm] → Adenosylcobalamin [cytoplasm] + ADP [cytoplasm] + H+ [cytoplasm] + phosphate [cytoplasm]

10. 2-Oxoglutarate diffusion extracellular to periplasm
   2-Oxoglutarate [extracellular] ⇌ 2-Oxoglutarate [periplasm]

11. 2-oxoglutarate reversible transport via symport, periplasmatic
   2-Oxoglutarate [periplasm] + H+ [periplasm] ⇌ 2-Oxoglutarate [cytoplasm] + H+ [cytoplasm]

12. L-alanyl-L-aspartate diffusion extracellular to periplasm
   L-alanyl-L-aspartate [extracellular] ⇌ L-alanyl-L-aspartate [periplasm]

13. L-alanyl-L-aspartate transport via ABC system, periplasmatic
   L-alanyl-L-aspartate [periplasm] + ATP [cytoplasm] + H2O [cytoplasm] → ADP [cytoplasm] + L-alanyl-L-aspartate [cytoplasm] + H+ [cytoplasm] + phosphate [cytoplasm]

14. L-alanyl-L-glutamine diffusion extracellular to periplasm
   L-alanyl-L-glutamine [extracellular] ⇌ L-alanyl-L-glutamine [periplasm]

15. L-alanyl-L-glutamine transport via ABC system, periplasmatic
   L-alanyl-L-glutamine [periplasm] + ATP [cytoplasm] + H2O [cytoplasm] → ADP [cytoplasm] + L-alanyl-L-glutamine [cytoplasm] + H+ [cytoplasm] + phosphate [cytoplasm]

16. L-alanyl-L-glutamate diffusion extracellular to periplasm
   L-alanyl-L-glutamate [extracellular] ⇌ L-alanyl-L-glutamate [periplasm]

17. L-alanyl-L-glutamate transport via ABC system, periplasmatic
   L-alanyl-L-glutamate [periplasm] + ATP [cytoplasm] + H2O [cytoplasm] → ADP [cytoplasm] + L-alanyl-L-glutamate [cytoplasm] + H+ [cytoplasm] + phosphate [cytoplasm]

18. L-alanylglycine diffusion extracellular to periplasm
   L-alanylglycine [extracellular] ⇌ L-alanylglycine [periplasm]

19. L-alanylglycine transport via ABC system, periplasmatic
   L-alanylglycine [periplasm] + ATP [cytoplasm] + H2O [cytoplasm] → ADP [cytoplasm] + L-alanylglycine [cytoplasm] + H+ [cytoplasm] + phosphate [cytoplasm]

20. L-alanyl-L-histidine diffusion extracellular to periplasm
   L-alanyl-L-histidine [extracellular] ⇌ L-alanyl-L-histidine [periplasm]

21. L-alanyl-L-histidine transport via ABC system, periplasmatic
   L-alanyl-L-histidine [periplasm] + ATP [cytoplasm] + H2O [cytoplasm] → ADP [cytoplasm] + L-alanyl-L-histidine [cytoplasm] + H+ [cytoplasm] + phosphate [cytoplasm]

22. L-alanyl-L-leucine diffusion extracellular to periplasm
   L-alanyl-L-leucine [extracellular] ⇌ L-alanyl-L-leucine [periplasm]

23. L-alanyl-L-leucine transport via ABC system, periplasmatic
   L-alanyl-L-leucine [periplasm] + ATP [cytoplasm] + H2O [cytoplasm] → ADP [cytoplasm] + L-alanyl-L-leucine [cytoplasm] + H+ [cytoplasm] + phosphate [cytoplasm]

24. L-alanyl-L-threonine diffusion extracellular to periplasm
   L-alanyl-L-threonine [extracellular] ⇌ L-alanyl-L-threonine [periplasm]

25. L-alanyl-L-threonine transport via ABC system, periplasmatic
   L-alanyl-L-threonine [periplasm] + ATP [cytoplasm] + H2O [cytoplasm] → ADP [cytoplasm] + L-alanyl-L-threonine [cytoplasm] + H+ [cytoplasm] + phosphate [cytoplasm]

26. L-alanine diffusion extracellular to periplasm
   L-alanine [extracellular] ⇌ L-alanine [periplasm]

27. L-Alanine Reversible Transport via Proton Symport, periplasmatic
   L-alanine [periplasm] + H+ [periplasm] ⇌ L-alanine [cytoplasm] + H+ [cytoplasm]

28. 7-Amino Nitrozepam diffusion extracellular to periplasm
   7-Amino Nitrozepam [extracellular] ⇌ 7-Amino Nitrozepam [periplasm]

29. 7-Amino Nitrozepam transport, reversible, hypothetical reaction, periplasmatic
   7-Amino Nitrozepam [periplasm] ⇌ 7-Amino Nitrozepam [cytoplasm]

30. L-arginine diffusion extracellular to periplasm
   L-arginine [extracellular] ⇌ L-arginine [periplasm]

31. L arginine transport in via proton symport, periplasmatic
   L-arginine [periplasm] + H+ [periplasm] → L-arginine [cytoplasm] + H+ [cytoplasm]

32. L-asparagine diffusion extracellular to periplasm
   L-asparagine [extracellular] ⇌ L-asparagine [periplasm]

33. L-asparagine reversible transport via proton symport, periplasmatic
   L-asparagine [periplasm] + H+ [periplasm] ⇌ L-asparagine [cytoplasm] + H+ [cytoplasm]

34. L-aspartate diffusion extracellular to periplasm
   L-aspartate [extracellular] ⇌ L-aspartate [periplasm]

35. L-aspartate reversible transport via proton symport, periplasmatic
   L-aspartate [periplasm] + H+ [periplasm] ⇌ L-aspartate [cytoplasm] + H+ [cytoplasm]

36. Biotin diffusion extracellular to periplasm
   Biotin [extracellular] ⇌ Biotin [periplasm]

37. butyrate diffusion extracellular to periplasm
   Butyrate [extracellular] ⇌ Butyrate [periplasm]

38. Butyrate Transport via Proton Symport, Reversible, periplasmatic
   Butyrate [periplasm] + H+ [periplasm] ⇌ Butyrate [cytoplasm] + H+ [cytoplasm]

39. Benzamide transport via proton symport, periplasm
   Benzamide [periplasm] + H+ [periplasm] ⇌ Benzamide [cytoplasm] + H+ [cytoplasm]

40. beta-glucuronidase reaction product export Benzoate, periplasmatic
   benzoate [cytoplasm] → benzoate [periplasm]

41. benzoate diffusion extracellular to periplasm
   benzoate [extracellular] ⇌ benzoate [periplasm]

42. chenodeoxycholate diffusion extracellular to periplasm
   chenodeoxycholate [extracellular] ⇌ chenodeoxycholate [periplasm]

43. calcium(2+) diffusion extracellular to periplasm, EC 3.6.3.8
   calcium(2+) [extracellular] ⇌ calcium(2+) [periplasm]

44. Calcium transport via proton antiport, irreversible, periplasmatic
   calcium(2+) [periplasm] + H+ [cytoplasm] → calcium(2+) [cytoplasm] + H+ [periplasm]

45. L-cysteinylglycine diffusion extracellular to periplasm
   L-cysteinylglycine [extracellular] ⇌ L-cysteinylglycine [periplasm]

46. L-cysteinylglycine transport via ABC system, periplasmatic
   ATP [cytoplasm] + L-cysteinylglycine [periplasm] + H2O [cytoplasm] → ADP [cytoplasm] + L-cysteinylglycine [cytoplasm] + H+ [cytoplasm] + phosphate [cytoplasm]

47. Chloramphenicol diffusion extracellular to periplasm
   Chloramphenicol [extracellular] ⇌ Chloramphenicol [periplasm]

48. Chloramphenicol transport, reversible, hypothetical reaction, periplasmatic
   Chloramphenicol [periplasm] ⇌ Chloramphenicol [cytoplasm]

49. Cholate diffusion extracellular to periplasm
   Cholate [extracellular] ⇌ Cholate [periplasm]

50. Chloride diffusion extracellular to periplasm
   Chloride [extracellular] ⇌ Chloride [periplasm]

51. Major Facilitator(MFS) TCDB:2.A.1.14.6, periplasmatic
   Chloride [periplasm] ⇌ Chloride [cytoplasm]

52. carbon dioxide diffusion extracellular to periplasm
   CO2 [extracellular] ⇌ CO2 [periplasm]

53. CO2 Transporter via Diffusion, periplasmatic
   CO2 [periplasm] ⇌ CO2 [cytoplasm]

54. Co2+ diffusion extracellular to periplasm
   Co2+ [extracellular] ⇌ Co2+ [periplasm]

55. cobalt transport in/out via permease (no H+), periplasmatic
   Co2+ [cytoplasm] ⇌ Co2+ [periplasm]

56. Cu2+ diffusion extracellular to periplasm
   Cu2+ [extracellular] ⇌ Cu2+ [periplasm]

57. Copper transport via ABC system, periplasmatic
   ATP [cytoplasm] + Cu2+ [periplasm] + H2O [cytoplasm] → ADP [cytoplasm] + Cu2+ [cytoplasm] + H+ [cytoplasm] + phosphate [cytoplasm]

58. L-cysteine diffusion extracellular to periplasm
   L-cysteine [extracellular] ⇌ L-cysteine [periplasm]

59. L-cysteine reversible transport via proton symport, periplasmatic
   L-cysteine [periplasm] + H+ [periplasm] ⇌ L-cysteine [cytoplasm] + H+ [cytoplasm]

60. Clonazepam diffusion extracellular to periplasm
   Clonazepam [extracellular] ⇌ Clonazepam [periplasm]

61. Clonazepam transport, reversible, hypothetical reaction, periplasmatic
   Clonazepam [periplasm] ⇌ Clonazepam [cytoplasm]

62. deoxycholic acid diffusion extracellular to periplasm
   deoxycholic acid [extracellular] ⇌ deoxycholic acid [periplasm]

63. glycochenodeoxycholate diffusion extracellular to periplasm
   glycochenodeoxycholate [extracellular] ⇌ glycochenodeoxycholate [periplasm]

64. Fe2+ diffusion extracellular to periplasm
   Fe2+ [extracellular] ⇌ Fe2+ [periplasm]

65. iron (II) transport via ABC system, periplasmatic
   ATP [cytoplasm] + Fe2+ [periplasm] + H2O [cytoplasm] → ADP [cytoplasm] + Fe2+ [cytoplasm] + H+ [cytoplasm] + phosphate [cytoplasm]

66. Fe3+ diffusion extracellular to periplasm
   Fe3+ [extracellular] ⇌ Fe3+ [periplasm]

67. iron (III) transport via ABC system, periplasmatic, EC 3.6.3.30
   ATP [cytoplasm] + Fe3+ [periplasm] + H2O [cytoplasm] → ADP [cytoplasm] + Fe3+ [cytoplasm] + H+ [cytoplasm] + phosphate [cytoplasm]

68. Folate diffusion extracellular to periplasm
   Folate [extracellular] ⇌ Folate [periplasm]

69. FOLt, periplasmatic
   Folate [periplasm] + H+ [periplasm] ⇌ Folate [cytoplasm] + H+ [cytoplasm]

70. Fumarate diffusion extracellular to periplasm
   Fumarate [extracellular] ⇌ Fumarate [periplasm]

71. fumarate reversible transport via symport, periplasmatic
   Fumarate [periplasm] + H+ [periplasm] ⇌ Fumarate [cytoplasm] + H+ [cytoplasm]

72. D-Galactose diffusion extracellular to periplasm
   D-Galactose [extracellular] ⇌ D-Galactose [periplasm]

73. D-Galactose Transport via Proton Symport, periplasmatic
   D-Galactose [periplasm] + 2 H+ [periplasm] ⇌ D-Galactose [cytoplasm] + 2 H+ [cytoplasm]

74. Glycocholate diffusion extracellular to periplasm
   glycocholate [extracellular] ⇌ glycocholate [periplasm]

75. D-gluconate diffusion extracellular to periplasm
   D-gluconate [extracellular] ⇌ D-gluconate [periplasm]

76. D-gluconate transport via proton symport, reversible, periplasmatic
   D-gluconate [periplasm] + H+ [periplasm] ⇌ D-gluconate [cytoplasm] + H+ [cytoplasm]

77. D-glucose diffusion extracellular to periplasm
   D-glucose [extracellular] ⇌ D-glucose [periplasm]

78. D-glucose transport in via proton symport, periplasmatic
   D-glucose [periplasm] + H+ [periplasm] → D-glucose [cytoplasm] + H+ [cytoplasm]

79. L-glutamine diffusion extracellular to periplasm
   L-glutamine [extracellular] ⇌ L-glutamine [periplasm]

80. L-glutamate diffusion extracellular to periplasm
   L-glutamate [extracellular] ⇌ L-glutamate [periplasm]

81. Na+/glutamate symport (reversible), periplasmatic
   L-glutamate [periplasm] + Sodium [periplasm] ⇌ L-glutamate [cytoplasm] + Sodium [cytoplasm]

82. Glycyl-L-asparagine diffusion extracellular to periplasm
   Glycyl-L-asparagine [extracellular] ⇌ Glycyl-L-asparagine [periplasm]

83. Glycyl-L-asparagine transport via ABC system, periplasmatic
   ATP [cytoplasm] + Glycyl-L-asparagine [periplasm] + H2O [cytoplasm] → ADP [cytoplasm] + Glycyl-L-asparagine [cytoplasm] + H+ [cytoplasm] + phosphate [cytoplasm]

84. Glycyl-L-aspartate diffusion extracellular to periplasm
   Glycyl-L-aspartate [extracellular] ⇌ Glycyl-L-aspartate [periplasm]

85. Glycyl-L-aspartate transport via ABC system, periplasmatic
   ATP [cytoplasm] + Glycyl-L-aspartate [periplasm] + H2O [cytoplasm] → ADP [cytoplasm] + Glycyl-L-aspartate [cytoplasm] + H+ [cytoplasm] + phosphate [cytoplasm]

86. glycine betaine diffusion extracellular to periplasm
   glycine betaine [extracellular] ⇌ glycine betaine [periplasm]

87. Glycine betaine transport via ABC system, periplasmatic
   ATP [cytoplasm] + glycine betaine [periplasm] + H2O [cytoplasm] → ADP [cytoplasm] + glycine betaine [cytoplasm] + H+ [cytoplasm] + phosphate [cytoplasm]

88. Gly-Cys diffusion extracellular to periplasm
   Gly-Cys [extracellular] ⇌ Gly-Cys [periplasm]

89. Gly-Cys ABC transporter, periplasmatic
   ATP [cytoplasm] + Gly-Cys [periplasm] + H2O [cytoplasm] → ADP [cytoplasm] + Gly-Cys [cytoplasm] + H+ [cytoplasm] + phosphate [cytoplasm]

90. Glycerol diffusion extracellular to periplasm
   Glycerol [extracellular] ⇌ Glycerol [periplasm]

91. Glycerol Transport via Channel, periplasmatic
   Glycerol [cytoplasm] ⇌ Glycerol [periplasm]

92. Glycyl-L-glutamine diffusion extracellular to periplasm
   Glycyl-L-glutamine [extracellular] ⇌ Glycyl-L-glutamine [periplasm]

93. Glycyl-L-glutamine transport via ABC system, periplasmatic
   ATP [cytoplasm] + Glycyl-L-glutamine [periplasm] + H2O [cytoplasm] → ADP [cytoplasm] + Glycyl-L-glutamine [cytoplasm] + H+ [cytoplasm] + phosphate [cytoplasm]

94. Glycyl-L-glutamate diffusion extracellular to periplasm
   Glycyl-L-glutamate [extracellular] ⇌ Glycyl-L-glutamate [periplasm]

95. Glycyl-L-glutamate transport via ABC system, periplasmatic
   ATP [cytoplasm] + Glycyl-L-glutamate [periplasm] + H2O [cytoplasm] → ADP [cytoplasm] + Glycyl-L-glutamate [cytoplasm] + H+ [cytoplasm] + phosphate [cytoplasm]

96. Glycylleucine diffusion extracellular to periplasm
   Glycylleucine [extracellular] ⇌ Glycylleucine [periplasm]

97. Transport of Glycylleucine by the Apical Pept1 Amino Acid Transporters, periplasmatic
   Glycylleucine [periplasm] + H+ [periplasm] → Glycylleucine [cytoplasm] + H+ [cytoplasm]

98. Glycyl-L-methionine diffusion extracellular to periplasm
   Glycyl-L-methionine [extracellular] ⇌ Glycyl-L-methionine [periplasm]

99. Glycyl-L-methionine transport via ABC system, periplasmatic
   ATP [cytoplasm] + Glycyl-L-methionine [periplasm] + H2O [cytoplasm] → ADP [cytoplasm] + Glycyl-L-methionine [cytoplasm] + H+ [cytoplasm] + phosphate [cytoplasm]

100. Glycylphenylalanine diffusion extracellular to periplasm
   Glycylphenylalanine [extracellular] ⇌ Glycylphenylalanine [periplasm]

101. Glycyl-L-phenylalanine transport via ABC system, periplasmatic
   ATP [cytoplasm] + Glycylphenylalanine [periplasm] + H2O [cytoplasm] → ADP [cytoplasm] + Glycylphenylalanine [cytoplasm] + H+ [cytoplasm] + phosphate [cytoplasm]

102. Glycylproline diffusion extracellular to periplasm
   Glycylproline [extracellular] ⇌ Glycylproline [periplasm]

103. Glycyl-L-proline transport via ABC system, periplasmatic
   ATP [cytoplasm] + Glycylproline [periplasm] + H2O [cytoplasm] → ADP [cytoplasm] + Glycylproline [cytoplasm] + H+ [cytoplasm] + phosphate [cytoplasm]

104. Glycyl-L-tyrosine diffusion extracellular to periplasm
   Glycyl-L-tyrosine [extracellular] ⇌ Glycyl-L-tyrosine [periplasm]

105. Glycyl-L-tyrosine transport via ABC system, periplasmatic
   ATP [cytoplasm] + Glycyl-L-tyrosine [periplasm] + H2O [cytoplasm] → ADP [cytoplasm] + Glycyl-L-tyrosine [cytoplasm] + H+ [cytoplasm] + phosphate [cytoplasm]

106. Glycine diffusion extracellular to periplasm
   Glycine [extracellular] ⇌ Glycine [periplasm]

107. Water diffusion extracellular to periplasm
   H2O [extracellular] ⇌ H2O [periplasm]

108. H2O Transport via Diffusion, periplasmatic
   H2O [periplasm] ⇌ H2O [cytoplasm]

109. Hydrogen sulfide diffusion extracellular to periplasm
   Hydrogen sulfide [extracellular] ⇌ Hydrogen sulfide [periplasm]

110. h2s transport (diffusion), periplasmatic
   Hydrogen sulfide [periplasm] ⇌ Hydrogen sulfide [cytoplasm]

111. L-histidine diffusion extracellular to periplasm
   L-histidine [extracellular] ⇌ L-histidine [periplasm]

112. L-histidine reversible transport via proton symport, periplasmatic
   H+ [periplasm] + L-histidine [periplasm] ⇌ H+ [cytoplasm] + L-histidine [cytoplasm]

113. Hypoxanthine diffusion extracellular to periplasm
   Hypoxanthine [extracellular] ⇌ Hypoxanthine [periplasm]

114. Hypoxanthine Transport, periplasmatic
   Hypoxanthine [periplasm] ⇌ Hypoxanthine [cytoplasm]

115. proton diffusion extracellular to periplasm
   H+ [extracellular] ⇌ H+ [periplasm]

116. L-isoleucine diffusion extracellular to periplasm
   L-isoleucine [extracellular] ⇌ L-isoleucine [periplasm]

117. L-isoleucine reversible transport via proton symport, periplasmatic
   H+ [periplasm] + L-isoleucine [periplasm] ⇌ H+ [cytoplasm] + L-isoleucine [cytoplasm]

118. potassium diffusion extracellular to periplasm
   potassium [extracellular] ⇌ potassium [periplasm]

119. potassium transport via uniport reversible (facilitated diffusion), periplasmatic
   potassium [periplasm] ⇌ potassium [cytoplasm]

120. ZN2t4, periplasmatic
   H+ [periplasm] + potassium [periplasm] + Zinc [cytoplasm] ⇌ H+ [cytoplasm] + potassium [cytoplasm] + Zinc [periplasm]

121. Zinc diffusion extracellular to periplasm
   Zinc [extracellular] ⇌ Zinc [periplasm]

122. L-lactate diffusion extracellular to periplasm
   L-lactate [extracellular] ⇌ L-lactate [periplasm]

123. L-Lactate Reversible Transport via Proton Symport, periplasmatic
   H+ [periplasm] + L-lactate [periplasm] ⇌ H+ [cytoplasm] + L-lactate [cytoplasm]

124. L-leucine diffusion extracellular to periplasm
   L-leucine [extracellular] ⇌ L-leucine [periplasm]

125. L-leucine reversible transport via proton symport, periplasmatic
   H+ [periplasm] + L-leucine [periplasm] ⇌ H+ [cytoplasm] + L-leucine [cytoplasm]

126. L-lysine diffusion extracellular to periplasm
   L-lysine [extracellular] ⇌ L-lysine [periplasm]

127. L-lysine transport out via proton antiport reversible, periplasmatic
   H+ [periplasm] + L-lysine [cytoplasm] ⇌ H+ [cytoplasm] + L-lysine [periplasm]

128. Glycodeoxycholic Acid diffusion extracellular to periplasm
   Glycodeoxycholic Acid [extracellular] ⇌ Glycodeoxycholic Acid [periplasm]

129. (S)-malate(2-) diffusion extracellular to periplasm
   L-malate [extracellular] ⇌ L-malate [periplasm]

130. na1[c]/malate symporter, periplasmatic
   L-malate [periplasm] + Sodium [periplasm] ⇌ L-malate [cytoplasm] + Sodium [cytoplasm]

131. L-malate reversible transport via proton symport, periplasmatic
   H+ [periplasm] + L-malate [periplasm] ⇌ H+ [cytoplasm] + L-malate [cytoplasm]

132. L-methionyl-L-alanine diffusion extracellular to periplasm
   L-methionyl-L-alanine [extracellular] ⇌ L-methionyl-L-alanine [periplasm]

133. L-methionyl-L-alanine transport via ABC system, periplasmatic
   ATP [cytoplasm] + H2O [cytoplasm] + L-methionyl-L-alanine [periplasm] → ADP [cytoplasm] + H+ [cytoplasm] + L-methionyl-L-alanine [cytoplasm] + phosphate [cytoplasm]

134. L-methionine-R-sulfoxide diffusion extracellular to periplasm
   L-methionine-R-sulfoxide [extracellular] ⇌ L-methionine-R-sulfoxide [periplasm]

135. L-methionine R-oxide transport via ABC system, periplasmatic
   ATP [cytoplasm] + H2O [cytoplasm] + L-methionine-R-sulfoxide [periplasm] → ADP [cytoplasm] + H+ [cytoplasm] + L-methionine-R-sulfoxide [cytoplasm] + phosphate [cytoplasm]

136. L-Methionine Sulfoxide diffusion extracellular to periplasm
   L-Methionine Sulfoxide [extracellular] ⇌ L-Methionine Sulfoxide [periplasm]

137. L-methionine S-oxide transport via ABC system, periplasmatic
   ATP [cytoplasm] + H2O [cytoplasm] + L-Methionine Sulfoxide [periplasm] → ADP [cytoplasm] + H+ [cytoplasm] + L-Methionine Sulfoxide [cytoplasm] + phosphate [cytoplasm]

138. D-Methionine diffusion extracellular to periplasm
   D-Methionine [extracellular] ⇌ D-Methionine [periplasm]

139. D-methionine transport via ABC system, periplasmatic
   ATP [cytoplasm] + H2O [cytoplasm] + D-Methionine [periplasm] → ADP [cytoplasm] + H+ [cytoplasm] + D-Methionine [cytoplasm] + phosphate [cytoplasm]

140. L-methionine diffusion extracellular to periplasm
   L-methionine [extracellular] ⇌ L-methionine [periplasm]

141. L-methionine transport via ABC system, periplasmatic
   ATP [cytoplasm] + H2O [cytoplasm] + L-methionine [periplasm] → ADP [cytoplasm] + H+ [cytoplasm] + L-methionine [cytoplasm] + phosphate [cytoplasm]

142. magnesium diffusion extracellular to periplasm
   magnesium [extracellular] ⇌ magnesium [periplasm]

143. magnesium transport via ABC system, periplasmatic
   ATP [cytoplasm] + H2O [cytoplasm] + magnesium [periplasm] → ADP [cytoplasm] + H+ [cytoplasm] + magnesium [cytoplasm] + phosphate [cytoplasm]

144. magnesium transport in/out via permease (no H+), periplasmatic
   magnesium [cytoplasm] ⇌ magnesium [periplasm]

145. Menaquinone Secretion/ Uptake (Menaquinone 8), periplasmatic
   Menaquinone 8 [cytoplasm] ⇌ Menaquinone 8 [periplasm]

146. Menaquinone 8 diffusion extracellular to periplasm
   Menaquinone 8 [extracellular] ⇌ Menaquinone 8 [periplasm]

147. Mn2+ diffusion extracellular to periplasm
   Mn2+ [extracellular] ⇌ Mn2+ [periplasm]

148. manganese transport in via proton symport, periplasmatic
   H+ [periplasm] + Mn2+ [periplasm] → H+ [cytoplasm] + Mn2+ [cytoplasm]

149. Sodium diffusion extracellular to periplasm
   Sodium [extracellular] ⇌ Sodium [periplasm]

150. nark, periplasmatic
   Nitrite [cytoplasm] → Nitrite [periplasm]

151. Nitrite diffusion extracellular to periplasm
   Nitrite [extracellular] ⇌ Nitrite [periplasm]

152. sodium transport out via proton antiport, periplasmatic
   H+ [periplasm] + Sodium [cytoplasm] → H+ [cytoplasm] + Sodium [periplasm]

153. Nicotinamide transport by proton symport reversible, periplasmatic
   H+ [cytoplasm] + Nicotinamide [cytoplasm] ⇌ H+ [periplasm] + Nicotinamide [periplasm]

154. Nicotinamide diffusion extracellular to periplasm
   Nicotinamide [extracellular] ⇌ Nicotinamide [periplasm]

155. Nitrosochloramphenicol diffusion extracellular to periplasm
   Nitrosochloramphenicol [extracellular] ⇌ Nitrosochloramphenicol [periplasm]

156. Nitrosochloramphenicol transport, reversible, hypothetical reaction, periplasmatic
   Nitrosochloramphenicol [periplasm] ⇌ Nitrosochloramphenicol [cytoplasm]

157. Transport of Ammonium ion, periplasmatic
   Ammonium [periplasm] ⇌ Ammonium [cytoplasm]

158. Ammonium diffusion extracellular to periplasm
   Ammonium [extracellular] ⇌ Ammonium [periplasm]

159. nickel diffusion extracellular to periplasm
   nickel [extracellular] ⇌ nickel [periplasm]

160. nickel transport via ABC system, periplasmatic
   ATP [cytoplasm] + H2O [cytoplasm] + nickel [periplasm] → ADP [cytoplasm] + H+ [cytoplasm] + nickel [cytoplasm] + phosphate [cytoplasm]

161. Nitrazepam, Benzalin, Neozepam diffusion extracellular to periplasm
   Nitrazepam, Benzalin, Neozepam [extracellular] ⇌ Nitrazepam, Benzalin, Neozepam [periplasm]

162. Nitrazepam transport, reversible, hypothetical reaction, periplasmatic
   Nitrazepam, Benzalin, Neozepam [periplasm] ⇌ Nitrazepam, Benzalin, Neozepam [cytoplasm]

163. O2 transport in via diffusion, periplasmatic
   O2 [periplasm] → O2 [cytoplasm]

164. O2 diffusion extracellular to periplasm
   O2 [extracellular] ⇌ O2 [periplasm]

165. Protoheme diffusion extracellular to periplasm
   Protoheme [extracellular] ⇌ Protoheme [periplasm]

166. Heme transport via ABC system, periplasmatic
   ATP [cytoplasm] + H2O [cytoplasm] + Protoheme [periplasm] → ADP [cytoplasm] + H+ [cytoplasm] + Protoheme [cytoplasm] + phosphate [cytoplasm]

167. L-phenylalanine diffusion extracellular to periplasm
   L-phenylalanine [extracellular] ⇌ L-phenylalanine [periplasm]

168. L-phenylalanine reversible transport via proton symport, periplasmatic
   H+ [periplasm] + L-phenylalanine [periplasm] ⇌ H+ [cytoplasm] + L-phenylalanine [cytoplasm]

169. Pimelate diffusion extracellular to periplasm
   Pimelate [extracellular] ⇌ Pimelate [periplasm]

170. pimelate transport via diffusion, reversible, periplasmatic
   Pimelate [periplasm] ⇌ Pimelate [cytoplasm]

171. Transport of Orthophosphate, periplasmatic
   H+ [periplasm] + phosphate [periplasm] ⇌ H+ [cytoplasm] + phosphate [cytoplasm]

172. hydrogenphosphate diffusion extracellular to periplasm
   phosphate [extracellular] ⇌ phosphate [periplasm]

173. (R)-Pantothenate diffusion extracellular to periplasm
   (R)-Pantothenate [extracellular] ⇌ (R)-Pantothenate [periplasm]

174. Pantothenate sodium symporter, periplasmatic
   Sodium [periplasm] + (R)-Pantothenate [periplasm] → Sodium [cytoplasm] + (R)-Pantothenate [cytoplasm]

175. Diphosphate export via proton symport, periplasmatic
   H+ [cytoplasm] + Diphosphate [cytoplasm] → H+ [periplasm] + Diphosphate [periplasm]

176. Diphosphate diffusion extracellular to periplasm
   Diphosphate [extracellular] ⇌ Diphosphate [periplasm]

177. L-proline diffusion extracellular to periplasm
   L-proline [extracellular] ⇌ L-proline [periplasm]

178. Transport of Proline via Pat4, periplasmatic
   L-proline [periplasm] ⇌ L-proline [cytoplasm]

179. L-proline transport via ABC system, periplasmatic
   ATP [cytoplasm] + H2O [cytoplasm] + L-proline [periplasm] → ADP [cytoplasm] + H+ [cytoplasm] + phosphate [cytoplasm] + L-proline [cytoplasm]

180. L proline transport in via proton symport, periplasmatic
   H+ [periplasm] + L-proline [periplasm] → H+ [cytoplasm] + L-proline [cytoplasm]

181. Na+/Proline-L Symporter, periplasmatic
   Sodium [periplasm] + L-proline [periplasm] → Sodium [cytoplasm] + L-proline [cytoplasm]

182. Putrescine diffusion extracellular to periplasm
   Putrescine [extracellular] ⇌ Putrescine [periplasm]

183. putrescine transport in via proton symport, periplasmatic
   H+ [periplasm] + Putrescine [periplasm] → H+ [cytoplasm] + Putrescine [cytoplasm]

184. Pyridoxine diffusion extracellular to periplasm
   Pyridoxine [extracellular] ⇌ Pyridoxine [periplasm]

185. Pyridoxine transport via ECF transporter, periplasmatic
   ATP [cytoplasm] + H2O [cytoplasm] + Pyridoxine [periplasm] → ADP [cytoplasm] + H+ [cytoplasm] + phosphate [cytoplasm] + Pyridoxine [cytoplasm]

186. pyruvate diffusion extracellular to periplasm
   Pyruvate [extracellular] ⇌ Pyruvate [periplasm]

187. Transport of Pyruvate Reversible via Proton Symport, periplasmatic
   H+ [periplasm] + Pyruvate [periplasm] ⇌ H+ [cytoplasm] + Pyruvate [cytoplasm]

188. Riboflavin diffusion extracellular to periplasm
   Riboflavin [extracellular] ⇌ Riboflavin [periplasm]

189. riboflavin transport in via proton symport reversible, periplasmatic
   H+ [periplasm] + Riboflavin [periplasm] ⇌ H+ [cytoplasm] + Riboflavin [cytoplasm]

190. L-serine diffusion extracellular to periplasm
   L-serine [extracellular] ⇌ L-serine [periplasm]

191. Major Facilitator (Mfs) Tcdb:2.A.18.8.1, periplasmatic
   H+ [periplasm] + L-serine [periplasm] → H+ [cytoplasm] + L-serine [cytoplasm]

192. Major Facilitator (Mfs) Tcdb:2.A.1.44.1, periplasmatic
   L-serine [periplasm] ⇌ L-serine [cytoplasm]

193. sulfate diffusion extracellular to periplasm
   sulfate [extracellular] ⇌ sulfate [periplasm]

194. sulfate transport in via proton symport, periplasmatic
   H+ [periplasm] + sulfate [periplasm] ⇌ H+ [cytoplasm] + sulfate [cytoplasm]

195. Spermidine diffusion extracellular to periplasm
   Spermidine [extracellular] ⇌ Spermidine [periplasm]

196. spermidine transport via ABC system, periplasmatic, EC 3.6.3.31
   ATP [cytoplasm] + H2O [cytoplasm] + Spermidine [periplasm] → ADP [cytoplasm] + H+ [cytoplasm] + phosphate [cytoplasm] + Spermidine [cytoplasm]

197. Succinate diffusion extracellular to periplasm
   Succinate [extracellular] ⇌ Succinate [periplasm]

198. succinate transport via proton symport, periplasmatic
   H+ [periplasm] + Succinate [periplasm] ⇌ H+ [cytoplasm] + Succinate [cytoplasm]

199. Taurine diffusion extracellular to periplasm
   Taurine [extracellular] ⇌ Taurine [periplasm]

200. Taurocholate diffusion extracellular to periplasm
   taurocholate [extracellular] ⇌ taurocholate [periplasm]

201. taurochenodeoxycholate diffusion extracellular to periplasm
   taurochenodeoxycholate [extracellular] ⇌ taurochenodeoxycholate [periplasm]

202. Taurodeoxycholic acid diffusion extracellular to periplasm
   Taurodeoxycholic acid [extracellular] ⇌ Taurodeoxycholic acid [periplasm]

203. Thiamin diffusion extracellular to periplasm
   Thiamin [extracellular] ⇌ Thiamin [periplasm]

204. Thiamine Transport in via Proton Antiport, periplasmatic
   H+ [cytoplasm] + Thiamin [periplasm] ⇌ H+ [periplasm] + Thiamin [cytoplasm]

205. Thymidine diffusion extracellular to periplasm
   Thymidine [extracellular] ⇌ Thymidine [periplasm]

206. Thymidine Transport in via Proton Symport Reversible, periplasmatic
   H+ [periplasm] + Thymidine [periplasm] ⇌ H+ [cytoplasm] + Thymidine [cytoplasm]

207. Urea diffusion extracellular to periplasm
   Urea [extracellular] ⇌ Urea [periplasm]

208. Urea Transport via Facilitate Diffusion, periplasmatic
   Urea [periplasm] ⇌ Urea [cytoplasm]

209. L-valine diffusion extracellular to periplasm
   L-valine [extracellular] ⇌ L-valine [periplasm]

210. L-valine reversible transport via proton symport, periplasmatic
   H+ [periplasm] + L-valine [periplasm] ⇌ H+ [cytoplasm] + L-valine [cytoplasm]

Subsystem: Transport, periplasmatic